AGORA2 Streptococcus agalactiae GB00929: Fructose and mannose metabolism
Organism: Streptococcus agalactiae GB00929
16 reactions and 24 genes.

reaction | equation | compartment | EC | gene rule | PMID
ETLPT: ATP:erythritol 4-phosphotransferase | ATP + Erythritol <=> ADP + D-Erythritol 4-phosphate | cytosol | - | glpK [WP_000093527.1] or SAG0362_RS114000 | -
FBP26: Fructose-2, 6-Bisphosphate 2-Phosphatase | beta-D-fructofuranose 2,6-bisphosphate(4-) + H2O => D-Fructose 6-phosphate + phosphate | cytosol | 3.1.3.46 | SAG0362_RS116275 | -
ADP1P: ADP:D-fructose-6-phosphate 1-phosphotransferase | ADP + D-Fructose 6-phosphate <=> AMP + D-Fructose 1,6-bisphosphate + H+ | cytosol | - | SAG0362_RS114775 or WP_000065863.1 | -
ITPF6PT: ITP:D-fructose-6-phosphate 1-phosphotransferase | D-Fructose 6-phosphate + ITP(3-) <=> D-Fructose 1,6-bisphosphate + H+ + IDP(3-) | cytosol | - | SAG0362_RS118435 | -
F6PE4PL: D-Fructose-6-phosphate D-erythrose-4-phosphate-lyase | D-Fructose 6-phosphate + phosphate => Acetyl phosphate + D-Erythrose 4-phosphate + H2O | cytosol | 4.1.2.22 | SAG0362_RS118570 | -
MAN6PI: Mannose-6-Phosphate Isomerase | D-Mannose 6-phosphate <=> D-Fructose 6-phosphate | cytosol | 5.3.1.8 | WP_001294263.1 or SAG0362_RS120120 or SAG0362_RS120290 | -
r0191: UTP:D-Fructose-6-Phosphate 1-Phosphotransferase | D-Fructose 6-phosphate + UTP => D-Fructose 1,6-bisphosphate + H+ + UDP | cytosol | - | SAG0362_RS118435 | -
FK: Fucokinase | ATP + L-fucose => ADP + L-Fucose 1-phosphate + H+ | cytosol | 2.7.1.52 | WP_000640752.1 or SAG0362_RS116205 | -
RMPA: Rhamnulose-1-phosphate aldolase | L-Rhamnulose 1-phosphate <=> Dihydroxyacetone phosphate + (S)-lactaldehyde | cytosol | 4.1.2.19 | SAG0362_RS118570 | -
FBA2: D-Fructose 1-Phosphate D-Glyceraldehyde-3-Phosphate-Lyase | D-Fructose 1-phosphate <=> Dihydroxyacetone phosphate + D-Glyceraldehyde | cytosol | 4.1.2.13 | SAG0362_RS114815 | -
TRIOK: Triokinase | ATP + D-Glyceraldehyde => ADP + Glyceraldehyde 3-phosphate + H+ | cytosol | 2.7.1.28 | SAG0362_RS0111520 or SAG0362_RS112920 or SAG0362_RS117930 or WP_000707035.1 | -
SCALDOR: salicylaldehyde:NAD+ oxidoreductase | H2O + NAD+ + Salicylaldehyde <=> 2 H+ + NADH + Salicylic acid, o-Hydroxybenzoic acid | cytosol | - | SAG0362_RS116745 or WP_000542446.1 | -
XYLI2: xylose isomerase | D-glucose <=> D-Fructose | cytosol | 5.3.1.5 | SAG0362_RS115335 or QOR44_RS02235 [WP_000148892.1] | -
HEX7: Hexokinase (D-Fructose:ATP) | ATP + D-Fructose => ADP + D-Fructose 6-phosphate + H+ | cytosol | 2.7.1.1, 2.7.1.4 | SAG0362_RS120115 or WP_000164273.1 | -
KHK: Ketohexokinase | ATP + D-Fructose => ADP + D-Fructose 1-phosphate + H+ | cytosol | 2.7.1.3 | SAG0362_RS112215 | -
r0612: UTP:D-Tagatose 6-phosphate 1-phosphotransferase | D-Tagatose 6-phosphate + UTP <=> H+ + D-Tagatose 1,6-biphosphate + UDP | cytosol | - | SAG0362_RS118435 | -